SRR9220622.asm1 (Gibbons-Lab/2021_microbiome_course_data): Fatty Acid Metabolism
Organism: an organism or community that the file does not name
141 reactions and 17 genes.
The model file names no subsystems; reactions are grouped by the subsystem or pathway that their identifiers have in BiGG, VMH, KEGG or MetaCyc, so a group may be only a fragment of its pathway.

reaction | equation | compartment | EC | gene rule | PMID
3R 3 Hydroxypentanoyl CoA reductase | 3-Hydroxypentoyl-CoA + NADP+ → 3 Oxopentanoyl CoA + H+ + NADPH | cytosol | - | k141_285_23 | -
3 Oxopentanoyl CoA thiolase | 3 Oxopentanoyl CoA + CoA → Acetyl-CoA + Propanoyl-CoA | cytosol | - | k141_285_22 | -
Fatty acid synthase  n C80   lumped reaction | Acetyl-CoA + 8 H+ + 3 Malonyl CoA + 6 NADPH → 3 CO2 + 4 CoA + 2 H2O + 6 NADP+ + Octanoate (n-C8:0) | cytosol | 2.3.1.85 | k141_137_79 and k141_266_12 | -
Fatty acid synthase  n C100 | 3 H+ + Malonyl CoA + 2 NADPH + Octanoate (n-C8:0) → CO2 + CoA + Decanoate (n-C10:0) + H2O + 2 NADP+ | cytosol | 2.3.1.85 | k141_137_79 and k141_266_12 | -
Fatty acid synthase  n C120 | Decanoate (n-C10:0) + 3 H+ + Malonyl CoA + 2 NADPH → CO2 + CoA + Dodecanoate (n-C12:0) + H2O + 2 NADP+ | cytosol | 2.3.1.85 | k141_137_79 and k141_266_12 | -
Fatty acid synthase  n C140 | Dodecanoate (n-C12:0) + 3 H+ + Malonyl CoA + 2 NADPH → CO2 + CoA + H2O + 2 NADP+ + Tetradecanoate (n-C14:0) | cytosol | 2.3.1.85 | k141_518_70 or (k141_137_79 and k141_266_12) | -
Fatty acid oxidation (tetradecanoate) | ATP + 7 CoA + 6 FAD + 6 H2O + 6 NAD+ + Tetradecanoate (n-C14:0) → 7 Acetyl-CoA + AMP + 6 FADH2 + 6 H+ + 6 NADH + Diphosphate | cytosol | - | k141_247_66 and k141_50_97 | -
Fatty acid synthase  n C160 | 3 H+ + Malonyl CoA + 2 NADPH + Tetradecanoate (n-C14:0) → CO2 + CoA + H2O + Hexadecanoate (n-C16:0) + 2 NADP+ | cytosol | 2.3.1.85 | k141_137_79 and k141_266_12 | -
Fatty acid oxidation (n-C16:0) | ATP + 8 CoA + 7 FAD + 7 H2O + Hexadecanoate (n-C16:0) + 7 NAD+ → 8 Acetyl-CoA + AMP + 7 FADH2 + 7 H+ + 7 NADH + Diphosphate | cytosol | - | k141_247_66 and k141_50_97 | -
Fatty acid synthase  n C180 | 3 H+ + Hexadecanoate (n-C16:0) + Malonyl CoA + 2 NADPH → CO2 + CoA + H2O + 2 NADP+ + Octadecanoate (n-C18:0) | cytosol | 2.3.1.85 | k141_137_79 and k141_266_12 | -
Fatty acid oxidation (octadecanoate) | ATP + 9 CoA + 8 FAD + 8 H2O + 8 NAD+ + Octadecanoate (n-C18:0) → 9 Acetyl-CoA + AMP + 8 FADH2 + 8 H+ + 8 NADH + Diphosphate | cytosol | - | k141_247_66 and k141_50_97 | -
Fatty acid synthase  n C181 | 4 H+ + Hexadecanoate (n-C16:0) + Malonyl CoA + 3 NADPH + O2 → CO2 + CoA + 3 H2O + 3 NADP+ + Octadecenoate (n-C18:1) | cytosol | - | k141_137_79 and k141_266_12 | -
FAO10 | ATP + 9 CoA + 7 FAD + 8 H2O + 8 NAD+ + Octadecenoate (n-C18:1) → 9 Acetyl-CoA + AMP + 7 FADH2 + 8 H+ + 8 NADH + Diphosphate | cytosol | - | k141_247_66 and k141_50_97 | -
Fatty acid synthase  n C161 | 4 H+ + Malonyl CoA + 3 NADPH + O2 + Tetradecanoate (n-C14:0) → CO2 + CoA + 3 H2O + Hexadecenoate (n-C16:1) + 3 NADP+ | cytosol | - | k141_137_79 and k141_266_12 | -
FAO11 | ATP + 8 CoA + 6 FAD + 7 H2O + Hexadecenoate (n-C16:1) + 7 NAD+ → 8 Acetyl-CoA + AMP + 6 FADH2 + 7 H+ + 7 NADH + Diphosphate | cytosol | - | k141_247_66 and k141_50_97 | -
Long-Chain-Fatty-Acid Coenzyme A Ligase | ATP + CoA + Dodecanoate (n-C12:0) → AMP + Dodecanoyl-CoA (n-C12:0CoA) + Diphosphate | cytosol | - | k141_247_153 or k141_266_15 or k141_411_180 or k141_49_8 | -
Acyl CoA dehydrogenase  acyl CoA dehydrogenase  oleicyl CoA   C181d9 | FAD + Octadecenoyl-CoA (n-C18:1CoA) ⇌ FADH2 + Trans cis octadeca 2 9 dienoyl CoA | cytosol | - | k141_148_12 | -
3 hydroxyacyl CoA dehydratase  3 hydroxy  9Z  octadecenyl CoA | S 3 hydroxy 9Z octadecenyl CoA ⇌ H2O + Trans cis octadeca 2 9 dienoyl CoA | cytosol | - | k141_181_152 or k141_285_23 | -
3 hydroxyacyl CoA dehydratase  3 hydroxy  11Z  octadecenyl CoA | 3 hydroxy 11Z octadecenyl CoA ⇌ H2O + Trans cis octadeca 2 11 dienoyl CoA | cytosol | - | k141_181_152 or k141_285_23 | -
Acyl CoA dehydrogenase  vaccenyl CoA | FAD + Vaccenyl coenzyme A ⇌ FADH2 + Trans cis octadeca 2 11 dienoyl CoA | cytosol | - | k141_148_12 | -
3 hydroxyacyl CoA dehydratase  3 hydroxy  9Z  hexadecenyl CoA | S 3 hydroxy 9Z hexadecenyl CoA ⇌ H2O + (E)-hexadec-2-enoyl-CoA | cytosol | - | k141_181_152 or k141_285_23 | -
Acyl CoA dehydrogenase  cis hexadec 9 enoyl CoA | FAD + Hexadecenoyl-CoA (n-C16:1CoA) ⇌ FADH2 + (E)-hexadec-2-enoyl-CoA | cytosol | - | k141_148_12 | -
3 hydroxyacyl CoA dehydratase  3 hydroxy  7Z  tetradecenyl CoA | S 3 hydroxy 7Z tetradecenyl CoA ⇌ H2O + Trans cis tetradeca 2 7 dienoyl CoA | cytosol | - | k141_181_152 or k141_285_23 | -
Acyl CoA dehydrogenase  cis tetradec 7 enoyl CoA | FAD + Tetradecenoyl-CoA (n-C14:1CoA) ⇌ FADH2 + Trans cis tetradeca 2 7 dienoyl CoA | cytosol | - | k141_148_12 | -
3 hydroxyacyl CoA dehydratase  3 hydroxy  5Z  dodedecenyl CoA | S 3 hydroxy 5Z dodedecenyl CoA ⇌ Trans cis dodedeca 2 5 dienoyl CoA + H2O | cytosol | - | k141_181_152 or k141_285_23 | -
Acyl CoA dehydrogenase  cis dodedec 5 enoyl CoA  C121d5 | Cis dodedec 5 enoyl CoA + FAD + H+ ⇌ Trans cis dodedeca 2 5 dienoyl CoA + FADH2 | cytosol | - | k141_148_12 | -
3 hydroxyacyl CoA dehydratase  3 hydroxy  7Z  hexadecenyl CoA | S 3 hydroxy 7Z hexadecenyl CoA ⇌ H2O + Trans cis hexadeca 2 7 dienoyl CoA | cytosol | - | k141_181_152 or k141_285_23 | -
Acyl CoA dehydrogenase  cis hexadec 7 enoyl CoA | FAD + Cis hexadec 7 enoyl CoA ⇌ FADH2 + Trans cis hexadeca 2 7 dienoyl CoA | cytosol | - | k141_148_12 | -
3 hydroxyacyl CoA dehydratase  3 hydroxy  5Z  tetradecenyl CoA | 3-hydroxy-(5Z)-dodecenoyl-CoA ⇌ H2O + Trans cis tetradeca 2 5 dienoyl CoA | cytosol | - | k141_181_152 or k141_285_23 | -
Acyl CoA dehydrogenase  cis tetradec 5 enoyl CoA | FAD + Cis tetradec 5 enoyl CoATetradecenoyl CoA n C141d5CoA ⇌ FADH2 + Trans cis tetradeca 2 5 dienoyl CoA | cytosol | - | k141_148_12 | -
3 hydroxyacyl CoA dehydratase  3 hydroxy  6Z  octadecenyl CoA | S 3 hydroxy 6Z octadecenyl CoA ⇌ H2O + Trans cis octadeca 2 6 dienoyl CoA | cytosol | - | k141_181_152 or k141_285_23 | -
Acyl CoA dehydrogenase  petroselenyl CoA | FAD + Petroselenic coenzyme A + 2 H+ ⇌ FADH2 + Trans cis octadeca 2 6 dienoyl CoA | cytosol | - | k141_148_12 | -
3 hydroxyacyl CoA dehydratase  3 hydroxy  4Z  hexadecenyl CoA | S 3 hydroxy 4Z hexadecenyl CoA ⇌ H2O + Trans cis hexadeca 2 4 dienoyl CoA | cytosol | - | k141_181_152 or k141_285_23 | -
Acyl CoA dehydrogenase  cis hexadec 4 enoyl CoA | FAD + Cis hexadec 4 enoyl CoA + H+ ⇌ FADH2 + Trans cis hexadeca 2 4 dienoyl CoA | cytosol | - | k141_148_12 | -
3 hydroxyacyl CoA dehydratase  3 hydroxy  9Z 12Z  octadec dienyl CoA | S 3 hydroxy 9Z 12Z octadecedienyl CoA ⇌ H2O + Trans cis cis octadeca 2 9 12 trienoyl CoA | cytosol | - | k141_181_152 or k141_285_23 | -
Acyl CoA dehydrogenase  linoleic coenzyme A | FAD + Linoleic coenzyme A ⇌ FADH2 + Trans cis cis octadeca 2 9 12 trienoyl CoA + 2 H+ | cytosol | - | k141_148_12 | -
3 hydroxyacyl CoA dehydratase  3 hydroxy  7Z 10Z  hexadec dienyl CoA | 3-hydroxy-(7Z,10Z)-hexadecadienoyl-CoA ⇌ H2O + Trans cis cis hexadeca 2 7 10 trienoyl CoA | cytosol | - | k141_181_152 or k141_285_23 | -
Acyl CoA dehydrogenase  cis cis hexadec 7 10 dienoyl CoA | FAD + Cis cis hexadec 7 10 dienoyl CoA ⇌ FADH2 + Trans cis cis hexadeca 2 7 10 trienoyl CoA | cytosol | - | k141_148_12 | -
3 hydroxyacyl CoA dehydratase  3 hydroxy  5Z 8Z  tetradec dienyl CoA | S 3 hydroxy 5Z 8Z tetradecedienyl CoA ⇌ H2O + Trans cis cis tetradec 2 5 8 trienoyl CoA | cytosol | - | k141_181_152 or k141_285_23 | -
Acyl CoA dehydrogenase  cis cis tetradec 5 8 dienoyl CoA | FAD + Cis cis tetradec 5 8 dienoyl CoA ⇌ FADH2 + Trans cis cis tetradec 2 5 8 trienoyl CoA | cytosol | - | k141_148_12 | -
3 hydroxyacyl CoA dehydratase  3 hydroxy  6Z  dodedecenyl CoA | S 3 hydroxy 6Z dodedecenyl CoA ⇌ Trans cis dodedec 2 6 dienoyl CoA + H2O | cytosol | - | k141_181_152 or k141_285_23 | -
3 hydroxyacyl CoA dehydratase  3 hydroxy  4Z  decenyl CoA | 3 Hydroxy 4Z decenoyl CoA ⇌ 2 trans 4 cis decadienoyl CoA + H2O | cytosol | - | k141_181_152 or k141_285_23 | -
2 4 dienoyl CoA reductase | 2 trans 4 cis decadienoyl CoA + H+ + NADPH → Trans-Dec-2-enoyl-CoA + NADP+ | cytosol | - | k141_321_13 | -
Acyl CoA dehydrogenase  4 cis decenoyl CoA | 4 cis decenoyl CoA + FAD + 2 H+ ⇌ 2 trans 4 cis decadienoyl CoA + FADH2 | cytosol | - | k141_148_12 | -
Fatty acid  CoA ligase  tetradecenoate | ATP + CoA + Tetradecenoate (n-C14:1) → AMP + Diphosphate + Tetradecenoyl-CoA (n-C14:1CoA) | cytosol | 6.2.1.3 | k141_247_153 or k141_266_15 or k141_411_180 or k141_49_8 | -
Fatty acid CoA ligase  octadecenoate transport via vectoral Co A coupling | ATP [cytosol] + CoA [cytosol] + H+ [periplasm] + Vaccenic acid [periplasm] → AMP [cytosol] + H+ [cytosol] + Diphosphate [cytosol] + Vaccenyl coenzyme A [cytosol] | several | - | k141_411_180 or k141_411_75 | -
Palmitoyl Coenzyme A Hydrolase | H2O + Vaccenyl coenzyme A → CoA + H+ + Vaccenic acid | cytosol | - | k141_69_40 | -
Fatty acid CoA ligase  petroselenic acid transport via vectoral Co A coupling | ATP [cytosol] + CoA [cytosol] + H+ [periplasm] + Petroselaidic acid [periplasm] → AMP [cytosol] + H+ [cytosol] + Diphosphate [cytosol] + Petroselenic coenzyme A [cytosol] | several | - | k141_411_180 or k141_411_75 | -
Fatty acid CoA ligase  linoleic acid transport via vectoral Co A coupling | ATP [cytosol] + CoA [cytosol] + H+ [periplasm] + Linoleic acid (all cis C18:2) n-6 [periplasm] → AMP [cytosol] + H+ [cytosol] + Linoleic coenzyme A [cytosol] + Diphosphate [cytosol] | several | - | k141_411_180 or k141_411_75 | -
Linoleoyl-CoA hydrolase (18:2(9Z,12Z)) | H2O + Linoleic coenzyme A → CoA + H+ + Linoleic acid (all cis C18:2) n-6 | cytosol | 3.1.2.2 | k141_69_40 | -
Fatty acid  CoA ligase  hexanoate | ATP + CoA + Hexanoate (n-C6:0) → AMP + Hexanoyl-CoA (n-C6:0CoA) + Diphosphate | cytosol | - | k141_411_180 | -
Fatty acid  CoA ligase  heptanoate transport via vectoral Co A coupling | ATP [cytosol] + CoA [cytosol] + H+ [periplasm] + Heptanoate [periplasm] → AMP [cytosol] + H+ [cytosol] + Heptanoyl-COA [cytosol] + Diphosphate [cytosol] | several | - | k141_411_180 or k141_411_75 | -
Acyl CoA dehydrogenase  heptanoyl CoA | FAD + Heptanoyl-COA + 2 H+ ⇌ FADH2 + Hep 2 enoyl CoA | cytosol | - | k141_148_12 | -
3 hydroxyacyl CoA dehydratase  3 hydroxyheptanoyl CoA | H2O + Hep 2 enoyl CoA ⇌ 3 Hydroxyheptanoyl CoA | cytosol | - | k141_181_152 or k141_285_23 | -
3 hydroxyacyl CoA dehydrogenase   3 oxoheptaryl CoA | 3 Hydroxyheptanoyl CoA + NAD+ → 3 oxoheptanoyl CoA + H+ + NADH | cytosol | - | k141_285_23 | -
Acetyl CoA C acyltransferase  3 oxoheptaryl CoA | 3 oxoheptanoyl CoA + CoA → Acetyl-CoA + Pentanoyl-CoA | cytosol | - | k141_285_22 or k141_549_31 | -
Fatty acid CoA thioesterase  pentanoate | H2O + Pentanoyl-CoA → CoA + H+ + Pentanoate | cytosol | - | k141_69_40 | -
Fatty acid  CoA ligase  pentanoate | ATP + CoA + Pentanoate → AMP + Diphosphate + Pentanoyl-CoA | cytosol | - | k141_411_180 | -
Fatty acid CoA thioesterase  heptanoate | H2O + Heptanoyl-COA → CoA + H+ + Heptanoate | cytosol | - | k141_69_40 | -
Acyl-CoA synthetase (7:0) | ATP + CoA + Heptanoate → AMP + Heptanoyl-COA + Diphosphate | cytosol | - | k141_411_180 | -
Fatty acid  CoA ligase  nonanoic acid transport via vectoral Co A coupling | ATP [cytosol] + CoA [cytosol] + H+ [periplasm] + Nonanoate [periplasm] → AMP [cytosol] + H+ [cytosol] + Nonanoyl CoA [cytosol] + Diphosphate [cytosol] | several | - | k141_411_180 or k141_411_75 | -
Acyl CoA dehydrogenase  nonanoyl CoA | FAD + Nonanoyl CoA ⇌ FADH2 + Nona 2 enoyl CoA + 2 H+ | cytosol | - | k141_148_12 | -
3 hydroxyacyl CoA dehydratase  3 hydroxynonanoyl CoA | H2O + Nona 2 enoyl CoA ⇌ 3 Hydroxynonanoyl CoA | cytosol | - | k141_181_152 or k141_285_23 | -
3 hydroxyacyl CoA dehydrogenase  3 oxononaryl CoA | 3 Hydroxynonanoyl CoA + NAD+ → 3 Oxononanoyl CoA + H+ + NADH | cytosol | - | k141_285_23 | -
Acetyl CoA C acyltransferase  3 oxononaryl CoA | 3 Oxononanoyl CoA + CoA → Acetyl-CoA + Heptanoyl-COA | cytosol | - | k141_285_22 or k141_549_31 | -
Fatty acid CoA thioesterase  nonanoate | H2O + Nonanoyl CoA → CoA + H+ + Nonanoate | cytosol | - | k141_69_40 | -
Fatty acid  CoA ligase  nonanoic acid | ATP + CoA + Nonanoate → AMP + Nonanoyl CoA + Diphosphate | cytosol | - | k141_411_180 | -
Fatty acid  CoA ligase  Phenyl decanoate transport via vectoral Co A coupling | ATP [cytosol] + CoA [cytosol] + H+ [periplasm] + 10 Phenyldecanoic acid [periplasm] → AMP [cytosol] + H+ [cytosol] + Phenyl Decanoyl CoA Phe C100CoA [cytosol] + Diphosphate [cytosol] | several | - | k141_411_180 or k141_411_75 | -
Acyl CoA dehydrogenase  Phenyldecanoyl CoA | FAD + Phenyl Decanoyl CoA Phe C100CoA + 2 H+ ⇌ FADH2 + Phenyl deca 2 enoyl CoA | cytosol | - | k141_148_12 | -
3 hydroxyacyl CoA dehydratase  3 hydroxyphenyldecanoyl CoA | H2O + Phenyl deca 2 enoyl CoA ⇌ 3 Hydroxyphenyldecanoyl CoA | cytosol | - | k141_181_152 or k141_285_23 | -
3 hydroxyacyl CoA dehydrogenase  3 oxophenydecanoyl CoA | 3 Hydroxyphenyldecanoyl CoA + NAD+ → 3 Oxophenyldecanoyl CoA + H+ + NADH | cytosol | - | k141_285_23 | -
Acetyl CoA C acyltransferase  3 oxophenyldecanoyl CoA | 3 Oxophenyldecanoyl CoA + CoA → Acetyl-CoA + Phenyl Octanoyl CoA Phe C80CoA | cytosol | - | k141_285_22 | -
Acyl CoA dehydrogenase  Phenyloctanoyl CoA | FAD + Phenyl Octanoyl CoA Phe C80CoA + 2 H+ ⇌ FADH2 + Phenyl octa 2 enoyl CoA | cytosol | - | k141_148_12 | -
3 hydroxyacyl CoA dehydratase  3 hydroxyphenyloctanoyl CoA | H2O + Phenyl octa 2 enoyl CoA ⇌ 3 Hydroxyphenyloctanoyl CoA | cytosol | - | k141_181_152 or k141_285_23 | -
3 hydroxyacyl CoA dehydrogenase  3 oxophenyoctanoyl CoA | 3 Hydroxyphenyloctanoyl CoA + NAD+ → 3 Oxophenyloctanoyl CoA + H+ + NADH | cytosol | - | k141_285_23 | -
Acetyl CoA C acyltransferase  3 oxophenyloctanoyl CoA | 3 Oxophenyloctanoyl CoA + CoA → Acetyl-CoA + Phenyl Hexanoyl CoA Phe C160CoA | cytosol | - | k141_285_22 | -
Acyl CoA dehydrogenase  Phenylhexanoyl CoA | FAD + Phenyl Hexanoyl CoA Phe C160CoA + 2 H+ ⇌ FADH2 + Phenyl hexa 2 enoyl CoA | cytosol | - | k141_148_12 | -
3 hydroxyacyl CoA dehydratase  3 hydroxyphenylhexanoyl CoA | H2O + Phenyl hexa 2 enoyl CoA ⇌ 3 Hydroxyphenylhexanoyl CoA | cytosol | - | k141_181_152 or k141_285_23 | -
3 hydroxyacyl CoA dehydrogenase  3 oxophenyhexanoyl CoA | 3 Hydroxyphenylhexanoyl CoA + NAD+ → 3 Oxophenylhexanoyl CoA + H+ + NADH | cytosol | - | k141_285_23 | -
Acetyl CoA C acyltransferase  3 oxophenylhexanoyl CoA | 3 Oxophenylhexanoyl CoA + CoA → Acetyl-CoA + 4 Phenyl butyryl CoA Phe C4CoA | cytosol | - | k141_285_22 | -
Acyl CoA dehydrogenase  Phenylbutyryl CoA | FAD + 4 Phenyl butyryl CoA Phe C4CoA + 2 H+ ⇌ FADH2 + 4 Phenyl but 2 enoyl CoA | cytosol | - | k141_148_12 | -
3 hydroxyacyl CoA dehydratase  3 hydroxyphenylbutyryl CoA | H2O + 4 Phenyl but 2 enoyl CoA ⇌ 3 Hydroxyphenylbutanoyl CoA | cytosol | - | k141_181_152 or k141_285_23 | -
3 hydroxyacyl CoA dehydrogenase  3 oxophenybutyryl CoA | 3 Hydroxyphenylbutanoyl CoA + NAD+ → 3 Oxophenylbutanoyl CoA + H+ + NADH | cytosol | - | k141_285_23 | -
Acetyl CoA C acyltransferase  3 oxophenylbutyryl CoA | 3 Oxophenylbutanoyl CoA + CoA → Acetyl-CoA + Phenylacetyl-CoA | cytosol | - | k141_285_22 | -
Fatty acid  CoA ligase  Phenyl pentanoate transport via vectoral Co A coupling | ATP [cytosol] + CoA [cytosol] + H+ [periplasm] + 5 phenylvaleric acid [periplasm] → AMP [cytosol] + H+ [cytosol] + Diphosphate [cytosol] + Phenyl Pentanoyl CoA Phe C50CoA [cytosol] | several | - | k141_411_180 or k141_411_75 | -
Acyl CoA dehydrogenase  Phenylpentanoyl CoA | FAD + Phenyl Pentanoyl CoA Phe C50CoA + 2 H+ ⇌ FADH2 + Phenyl pent 2 enoyl CoA | cytosol | - | k141_148_12 | -
3 hydroxyacyl CoA dehydratase  3 hydroxyphenylpentanoyl CoA | H2O + Phenyl pent 2 enoyl CoA ⇌ 3 Hydroxyphenylpentanoyl CoA | cytosol | - | k141_181_152 or k141_285_23 | -
3 hydroxyacyl CoA dehydrogenase  3 oxophenypentanoyl CoA | 3 Hydroxyphenylpentanoyl CoA + NAD+ → 3 Oxophenylpentanoyl CoA + H+ + NADH | cytosol | - | k141_285_23 | -
Acetyl CoA C acyltransferase  3 oxophenylpentaoyl CoA | 3 Oxophenylpentanoyl CoA + CoA → Acetyl-CoA + 3 Phenyl propionyl CoA Phe C30 CoA | cytosol | - | k141_285_22 | -
Acyl CoA dehydrogenase  Phenylpropionyl CoA | FAD + 3 Phenyl propionyl CoA Phe C30 CoA + 2 H+ ⇌ Cinnamoyl CoA + FADH2 | cytosol | - | k141_148_12 | -
Cinnamoyl CoA Hydrolase | Cinnamoyl CoA + H2O → Trans-Cinnamate + CoA + H+ | cytosol | - | - | -
Fatty acid  CoA ligase  Phenyl hexanoate transport via vectoral Co A coupling | ATP [cytosol] + CoA [cytosol] + H+ [periplasm] + 6 Phenylhexanoic acid [periplasm] → AMP [cytosol] + H+ [cytosol] + Phenyl Hexanoyl CoA Phe C160CoA [cytosol] + Diphosphate [cytosol] | several | - | k141_411_180 or k141_411_75 | -
Fatty acid  CoA ligase  Phenyl heptanoate transport via vectoral Co A coupling | ATP [cytosol] + CoA [cytosol] + H+ [periplasm] + 7 Phenylheptanoic acid [periplasm] → AMP [cytosol] + H+ [cytosol] + Phenyl Heptanoyl CoA Phe C70CoA [cytosol] + Diphosphate [cytosol] | several | - | k141_411_180 or k141_411_75 | -
Acyl CoA dehydrogenase  Phenylheptanoyl CoA | FAD + Phenyl Heptanoyl CoA Phe C70CoA + 2 H+ ⇌ FADH2 + Phenyl hepta 2 enoyl CoA | cytosol | - | k141_148_12 | -
3 hydroxyacyl CoA dehydratase  3 hydroxyphenylheptanoyl CoA | H2O + Phenyl hepta 2 enoyl CoA ⇌ 3 Hydroxyphenylheptanoyl CoA | cytosol | - | k141_181_152 or k141_285_23 | -
3 hydroxyacyl CoA dehydrogenase  3 oxophenyheptanoyl CoA | 3 Hydroxyphenylheptanoyl CoA + NAD+ → 3 Oxophenylheptanoyl CoA + H+ + NADH | cytosol | - | k141_285_23 | -
Acetyl CoA C acyltransferase  3 oxophenylheptanoyl CoA | 3 Oxophenylheptanoyl CoA + CoA → Acetyl-CoA + Phenyl Pentanoyl CoA Phe C50CoA | cytosol | - | k141_285_22 | -
Fatty acid  CoA ligase  Phenyl octanoate transport via vectoral Co A coupling | ATP [cytosol] + CoA [cytosol] + H+ [periplasm] + 8 Phenyloctanoic acid [periplasm] → AMP [cytosol] + H+ [cytosol] + Phenyl Octanoyl CoA Phe C80CoA [cytosol] + Diphosphate [cytosol] | several | - | k141_411_180 or k141_411_75 | -
Fatty acid  CoA ligase  Phenyl nonanoate transport via vectoral Co A coupling | ATP [cytosol] + CoA [cytosol] + H+ [periplasm] + 9 Phenylnonanoic acid [periplasm] → AMP [cytosol] + H+ [cytosol] + Phenyl nonanoyl CoA Phe C90CoA [cytosol] + Diphosphate [cytosol] | several | - | k141_411_180 or k141_411_75 | -
Acyl CoA dehydrogenase  Phenylnonanoyl CoA | FAD + Phenyl nonanoyl CoA Phe C90CoA + 2 H+ ⇌ FADH2 + Phenyl nona 2 enoyl CoA | cytosol | - | k141_148_12 | -
3 hydroxyacyl CoA dehydratase  3 hydroxyphenylnonanoyl CoA | H2O + Phenyl nona 2 enoyl CoA ⇌ 3 Hydroxyphenylnonanoyl CoA | cytosol | - | k141_181_152 or k141_285_23 | -
3 hydroxyacyl CoA dehydrogenase  3 oxophenynonanoyl CoA | 3 Hydroxyphenylnonanoyl CoA + NAD+ → 3 Oxophenylnonanoyl CoA + H+ + NADH | cytosol | - | k141_285_23 | -
Acetyl CoA C acyltransferase  3 oxophenylnonanoyl CoA | 3 Oxophenylnonanoyl CoA + CoA → Acetyl-CoA + Phenyl Heptanoyl CoA Phe C70CoA | cytosol | - | k141_285_22 | -
Fatty acid  CoA ligase  6 acetylthiohexanoate transport via vectoral Co A coupling | 6 acetylthiohexanoic acid [periplasm] + ATP [cytosol] + CoA [cytosol] + H+ [periplasm] → 6 Acetylthiohexanoyl CoA [cytosol] + AMP [cytosol] + H+ [cytosol] + Diphosphate [cytosol] | several | - | k141_411_180 or k141_411_75 | -
Acyl CoA dehydrogenase  6 acetylthiohexanoyl CoA | 6 Acetylthiohexanoyl CoA + FAD + 2 H+ ⇌ 6 acetylthiohex 2 enoyl CoA + FADH2 | cytosol | - | k141_148_12 | -
3 hydroxyacyl CoA dehydratase  3 hydroxy 6 acetylthiohexanoyl CoA | 6 acetylthiohex 2 enoyl CoA + H2O ⇌ 3 Hydroxy 6 acetylthiohexanoyl CoA | cytosol | - | k141_181_152 or k141_285_23 | -
3 hydroxyacyl CoA dehydrogenase  3 oxo 6acetylthiohexanoyl CoA | 3 Hydroxy 6 acetylthiohexanoyl CoA + NAD+ → 3 Oxo 6 acetylthiohexanoyl CoA + H+ + NADH | cytosol | - | k141_285_23 | -
Acetyl CoA C acyltransferase  3 oxo 6 acetylthiohexanoyl CoA | 3 Oxo 6 acetylthiohexanoyl CoA + CoA → 4 Acetylthiobutanoyl CoA + Acetyl-CoA | cytosol | - | k141_285_22 or k141_549_31 | -
Acyl CoA dehydrogenase  4 acetylthiobutanoyl CoA | 4 Acetylthiobutanoyl CoA + FAD + 2 H+ ⇌ 4 acetylthiobut 2 enoyl CoA + FADH2 | cytosol | - | k141_148_12 | -
3 hydroxyacyl CoA dehydratase  3 hydroxy 4 acetylthiobutanoyl CoA | 4 acetylthiobut 2 enoyl CoA + H2O ⇌ 3 Hydroxy 4 acetylthiobutanyl CoA | cytosol | - | k141_181_152 or k141_285_23 | -
3 hydroxyacyl CoA dehydrogenase  3 oxo  11Z  octadecenyl CoA | 3 hydroxy 11Z octadecenyl CoA + NAD+ → 3 oxo 11Z octadecenyl CoA + H+ + NADH | cytosol | - | k141_285_23 | -
Acetyl CoA C acyltransferase  cis hexadec 9 enoyl CoA | 3 oxo 11Z octadecenyl CoA + CoA → Acetyl-CoA + Hexadecenoyl-CoA (n-C16:1CoA) | cytosol | - | k141_285_22 or k141_549_31 | -
3 hydroxyacyl CoA dehydrogenase  3 oxo  9Z  hexadecenyl CoA | S 3 hydroxy 9Z hexadecenyl CoA + NAD+ → 3 oxo 9Z hexadecenyl CoA + H+ + NADH | cytosol | - | k141_285_23 | -
Acetyl CoA C acyltransferase  cis tetradec 7 enoyl CoA | 3 oxo 9Z hexadecenyl CoA + CoA → Acetyl-CoA + Tetradecenoyl-CoA (n-C14:1CoA) | cytosol | - | k141_285_22 or k141_549_31 | -
3 hydroxyacyl CoA dehydrogenase  3 oxo  7Z  tetradecenyl CoA | S 3 hydroxy 7Z tetradecenyl CoA + NAD+ → 3 oxo 7Z tetradecenyl CoA + H+ + NADH | cytosol | - | k141_285_23 | -
Acetyl CoA C acyltransferase  cis dodedec 5 enoyl CoA  C121d5 | 3 oxo 7Z tetradecenyl CoA + CoA → Acetyl-CoA + Cis dodedec 5 enoyl CoA | cytosol | - | k141_285_22 or k141_549_31 | -
3 hydroxyacyl CoA dehydrogenase  3 oxo  5Z  dodedecenyl CoA | S 3 hydroxy 5Z dodedecenyl CoA + NAD+ → 3 oxo 5Z dodedecenyl CoA + H+ + NADH | cytosol | - | k141_285_23 | -
Acetyl CoA C acyltransferase  cis dec 3 enoyl CoA  C101d3 | 3 oxo 5Z dodedecenyl CoA + CoA → Acetyl-CoA + 1-decanoyl-CoA | cytosol | - | k141_285_22 or k141_549_31 | -
Decenyl coa cis trans isomerization  cis dec 3 enoyl CoA | 1-decanoyl-CoA → Trans-Dec-2-enoyl-CoA + H+ | cytosol | - | k141_285_23 | -
3 hydroxyacyl CoA dehydrogenase  3 oxo  9Z  octadecenyl CoA | S 3 hydroxy 9Z octadecenyl CoA + NAD+ → 3 oxo 9Z octadecenyl CoA + H+ + NADH | cytosol | - | k141_285_23 | -
Acetyl CoA C acyltransferase  cis hexadec 7 enoyl CoA | 3 oxo 9Z octadecenyl CoA + CoA → Acetyl-CoA + Cis hexadec 7 enoyl CoA | cytosol | - | k141_285_22 or k141_549_31 | -
3 hydroxyacyl CoA dehydrogenase  3 oxo  7Z  hexadecenyl CoA | S 3 hydroxy 7Z hexadecenyl CoA + NAD+ → 3 oxo 7Z hexadecenyl CoA + H+ + NADH | cytosol | - | k141_285_23 | -
Acetyl CoA C acyltransferase  cis tetradec 5 enoyl CoA | 3 oxo 7Z hexadecenyl CoA + CoA → Acetyl-CoA + Cis tetradec 5 enoyl CoATetradecenoyl CoA n C141d5CoA | cytosol | - | k141_285_22 or k141_549_31 | -
3 hydroxyacyl CoA dehydrogenase  3 oxo  5Z  tetradecenyl CoA | 3-hydroxy-(5Z)-dodecenoyl-CoA + NAD+ → 3 oxo 5Z tetradecenyl CoA + H+ + NADH | cytosol | - | k141_285_23 | -
Acetyl CoA C acyltransferase  cis dodedec 3 enoyl CoA  C121d3 | 3 oxo 5Z tetradecenyl CoA + CoA → Acetyl-CoA + Cis dodedec 3 enoyl CoAdodedecenoyl CoA n C121d3CoA | cytosol | - | k141_285_22 or k141_549_31 | -
Dodecenyl coa cis trans isomerization  cis dodec 3 enoyl CoA | Cis dodedec 3 enoyl CoAdodedecenoyl CoA n C121d3CoA → Trans-Dodec-2-enoyl-CoA | cytosol | - | k141_285_23 | -
3 hydroxyacyl CoA dehydrogenase  3 oxo  6Z  octadecenyl CoA | S 3 hydroxy 6Z octadecenyl CoA + NAD+ → 3 oxo 6Z octadecenyl CoA + H+ + NADH | cytosol | - | k141_285_23 | -
Acetyl CoA C acyltransferase  cis hexadec 4 enoyl CoA | 3 oxo 6Z octadecenyl CoA + CoA → Acetyl-CoA + Cis hexadec 4 enoyl CoA | cytosol | - | k141_285_22 or k141_549_31 | -
3 hydroxyacyl CoA dehydrogenase  3 oxo  4Z  hexadecenyl CoA | S 3 hydroxy 4Z hexadecenyl CoA + NAD+ → 3 oxo 4Z hexadecenyl CoA + H+ + NADH | cytosol | - | k141_285_23 | -
Acetyl CoA C acyltransferase  cis tetradec 2 enoyl CoA | 3 oxo 4Z hexadecenyl CoA + CoA → Acetyl-CoA + Cis tetradec 2 enoyl CoATetradecenoyl CoA n C141 2Z CoA | cytosol | - | k141_285_22 or k141_549_31 | -
Cis trans enoyl CoA isomerase  cis tetradec 2 enoyl CoA | Cis tetradec 2 enoyl CoATetradecenoyl CoA n C141 2Z CoA ⇌ Trans-Tetradec-2-enoyl-CoA | cytosol | - | - | -
3 hydroxyacyl CoA dehydrogenase  3 oxo  9Z 12Z  octadec dienyl CoA | S 3 hydroxy 9Z 12Z octadecedienyl CoA + NAD+ → 3 oxo 9Z 12Z octadec dienyl CoA + H+ + NADH | cytosol | - | k141_285_23 | -
Acetyl CoA C acyltransferase  cis cis hexadec 7 10 dienoyl CoA | 3 oxo 9Z 12Z octadec dienyl CoA + CoA → Acetyl-CoA + Cis cis hexadec 7 10 dienoyl CoA | cytosol | - | k141_285_22 or k141_549_31 | -
3 hydroxyacyl CoA dehydrogenase  3 oxo  7Z 10Z  hexadec dienyl CoA | 3-hydroxy-(7Z,10Z)-hexadecadienoyl-CoA + NAD+ → 3-oxo-(7Z,10Z)-hexadecadienoyl-CoA + H+ + NADH | cytosol | - | k141_285_23 | -
Acetyl CoA C acyltransferase  cis cis tetradec 5 8 dienoyl CoA | 3-oxo-(7Z,10Z)-hexadecadienoyl-CoA + CoA → Acetyl-CoA + Cis cis tetradec 5 8 dienoyl CoA | cytosol | - | k141_285_22 or k141_549_31 | -
3 hydroxyacyl CoA dehydrogenase  3 oxo  5Z 8Z  tetradec dienyl CoA | S 3 hydroxy 5Z 8Z tetradecedienyl CoA + NAD+ → 3 oxo 5Z 8Z tetradec dienyl CoA + H+ + NADH | cytosol | - | k141_285_23 | -
Acetyl CoA C acyltransferase  cis cis dodedec 3 6 dienoyl CoA | 3 oxo 5Z 8Z tetradec dienyl CoA + CoA → Acetyl-CoA + Cis cis dodedec 3 6 dienoyl CoA | cytosol | - | k141_285_22 or k141_549_31 | -
Cis trans isomerization  cis trans isomerization  3Z 6Z dodec dienoyl CoA | Cis cis dodedec 3 6 dienoyl CoA → Trans cis dodedec 2 6 dienoyl CoA | cytosol | - | k141_285_23 | -
3 hydroxyacyl CoA dehydrogenase  3 oxo  6Z  dodedecenyl CoA | S 3 hydroxy 6Z dodedecenyl CoA + NAD+ → 3 oxo 6Z dodedecenyl CoA + H+ + NADH | cytosol | - | k141_285_23 | -
Acetyl CoA C acyltransferase  4 cis decenoyl CoA | 3 oxo 6Z dodedecenyl CoA + CoA → Acetyl-CoA + 4 cis decenoyl CoA | cytosol | - | k141_285_22 or k141_549_31 | -
3 hydroxyacyl CoA dehydrogenase  3 oxo  4Z  decenyl CoA | 3 Hydroxy 4Z decenoyl CoA + NAD+ → 3 oxo 4Z decenoyl CoA + H+ + NADH | cytosol | - | k141_285_23 | -